Lactobacillus reuteri strain KLR3005 (Tjmoutinho/Lactobacillus): Histidine metabolism
Organism: Limosilactobacillus reuteri
5 reactions and 5 genes.
The model file names no subsystems; reactions are grouped by the subsystem or pathway that their identifiers have in BiGG, VMH, KEGG or MetaCyc, so a group may be only a fragment of its pathway.

1. beta-Alanyl-N(pai)-methyl-L-histidine hydrolase, EC 3.4.13.20, 3.4.13.5
   H2O + Anserine <=> beta-Alanine + 1-Methylhistidine  (cytosol)
   Genes: 1598_._302_._peg_._321

2. N-Formyl-L-aspartate amidohydrolase, EC 3.5.1.15, 3.5.1.8
   H2O + N-Formyl-L-aspartate <=> L-Aspartate + Formate  (cytosol)
   Genes: 1598_._302_._peg_._1174

3. N-Formimino-L-glutamate formiminohydrolase, EC 3.5.3.8
   L-Glutamate + Formamide => H2O + N-Formimino-L-glutamate  (cytosol)
   Genes: 1598_._302_._peg_._727

4. 5-Formiminotetrahydrofolate:L-glutamate N-formiminotransferase, EC 2.1.2.5
   L-Glutamate + 5-Formiminotetrahydrofolate <=> Tetrahydrofolate + N-Formimino-L-glutamate  (cytosol)
   Genes: 1598_._302_._peg_._1758

5. D-erythro-1-(Imidazol-4-yl)glycerol 3-phosphate hydro-lyase, EC 4.2.1.19
   D-erythro-imidazol-glycerol-phosphate => H2O + imidazole acetol-phosphate  (cytosol)
   Genes: 1598_._302_._peg_._1160